1121114.32 (emmamglass/ProbioticsAndWomensHealth): Glutathione metabolism
Organism: Blautia producta ATCC 27340 = DSM 2950
10 reactions and 10 genes.
The model file names no subsystems; reactions are grouped by the subsystem or pathway that their identifiers have in BiGG, VMH, KEGG or MetaCyc, so a group may be only a fragment of its pathway.
The model names genes by KEGG entries, such as bpro:PMF13cell1_03743. These are probably homologs, not this organism's own genes.

- NADP + Isocitrate → NADPH + CO2 + 2-Oxoglutarate in the cytosol. Isocitrate Dehydrogenase (Nadp+) (EC 1.1.1.42), encoded by bpro:PMF13cell1_03743.
- gamma-Glutamylcysteine → 5-Oxoproline + L-Cysteine in the cytosol. (5-L-Glutamyl)-L-amino-acid 5-glutamyltransferase (cyclizing) (EC 2.3.2.4), encoded by cct:CC1_08810.
- Cys-Gly + H2O ⇌ Glycine + L-Cysteine in the cytosol. L-cysteinylglycine dipeptidase (EC 3.4.11.1, 3.4.11.2, 3.4.11.23), encoded by bpro:PMF13cell1_04146 or bpro:PMF13cell1_01910 or nco:AAW31_09975 or bpro:PMF13cell1_01429.
- R-S-Cysteinylglycine + H2O ⇌ R-S-Alanine + Glycine in the cytosol. Cytosol Aminopeptidase (EC 3.4.11.1, 3.4.11.2, 3.4.11.23), encoded by bpro:PMF13cell1_04146 or bpro:PMF13cell1_01910 or nco:AAW31_09975 or bpro:PMF13cell1_01429.
- (5-L-Glutamyl)-L-amino acid ⇌ L-Amino acid + 5-Oxoproline in the cytosol. (5-L-Glutamyl)-L-amino-acid 5-glutamyltransferase (cyclizing) (EC 2.3.2.4), encoded by cct:CC1_08810.
- GSH + L-Amino acid ⇌ (5-L-Glutamyl)-L-amino acid + Cys-Gly in the cytosol. Glutathione:L-Amino-Acid 5-Glutamyltransferase (EC 2.3.2.2), encoded by hpaz:K756_11830.
- H2O + GSH ⇌ L-Glutamate + Cys-Gly in the cytosol. Glutathione Gamma-Glutamylaminopeptidase (EC 2.3.2.2, 3.4.19.13), encoded by hpaz:K756_11830.
- R-S-Glutathione + H2O ⇌ R-S-Cysteinylglycine + L-Glutamate in the cytosol. (5-Glutamyl)-peptide:amino-acid 5-glutamyltransferase (EC 2.3.2.2), encoded by hpaz:K756_11830.
- Cadaverine + S-Adenosylmethioninamine ⇌ Aminopropylcadaverine + H+ + 5-Methylthioadenosine in the cytosol. S-adenosylmethioninamine:cadaverine 3-aminopropyltransferase (EC 2.5.1.16), encoded by bpro:PMF13cell1_03254 or blj:BLD_0231.
- Oxidized glutathione + NADPH + H+ ⇌ NADP + 2 GSH in the cytosol. Glutathione Reductase (Nadph) (EC 1.6.4.2, 1.8.1.7), encoded by llm:llmg_2331.

Genes: bpro:PMF13cell1_04146, bpro:PMF13cell1_01910, nco:AAW31_09975, bpro:PMF13cell1_01429, bpro:PMF13cell1_03743, cct:CC1_08810, bpro:PMF13cell1_03254, blj:BLD_0231, hpaz:K756_11830, llm:llmg_2331